Path2Models BMID000000140377: Valine, leucine and isoleucine degradation
Organism: Sulfurospirillum deleyianum (strain ATCC 51133 / DSM 6946 / 5175)
9 reactions and 8 genes.
The model assigns no subsystems; reactions are grouped by the KEGG pathway of their KEGG reaction, so a group may be only a fragment of its pathway. Arrows are two-way because the pipeline did not curate directions.

reaction | equation | compartment | EC | gene rule | PMID
MNXR5949_i: L-Isoleucine:oxygen oxidoreductase (deaminating) | H2O + L-isoleucine zwitterion + dioxygen <-> NH4(+) + hydrogen peroxide + (S)-3-methyl-2-oxovalerate | intracellular | 1.4.3.2 | Sdel_0180 | -
MNXR31743_i: L-Isoleucine:2-oxoglutarate aminotransferase | 2-oxoglutarate + L-isoleucine zwitterion <-> (S)-3-methyl-2-oxovalerate + L-glutamate | intracellular | 2.6.1.42, 2.6.1.67 | Sdel_0180 or MetaCyc_GHVA_187_MONOMER | -
MNXR32586_i: L-Valine:2-oxoglutarate aminotransferase | 3-methyl-2-oxobutanoate + L-glutamate <-> L-valine zwitterion + 2-oxoglutarate | intracellular | 2.6.1.42, 2.6.1.6 | Sdel_0180 or MetaCyc_GHVA_187_MONOMER | -
MNXR31792_i: L-Leucine:2-oxoglutarate aminotransferase | 4-methyl-2-oxopentanoate + L-glutamate <-> L-leucine zwitterion + 2-oxoglutarate | intracellular | 2.6.1.42, 2.6.1.6, 2.6.1.67 | Sdel_0180 or MetaCyc_GHVA_187_MONOMER | -
MNXR5732_i: L-leucine:NAD+ oxidoreductase (deaminating) | H(+) + NADH(2-) + NH4(+) + 4-methyl-2-oxopentanoate <-> L-leucine zwitterion + H2O + NAD(+) | intracellular | 1.4.1.9 | Sdel_0180 | -
MNXR15472_i: (S)-Methylmalonate semialdehyde:NAD+ oxidoreductase | H2O + NAD(+) + (S)-methylmalonate semialdehyde <-> 2 H(+) + NADH(2-) + methylmalonate(2-) | intracellular | 1.2.1.3 | Sdel_0312 | -
MNXR14818_i: L-Valine:NAD+ oxidoreductase(deaminating) | H(+) + NADH(2-) + NH4(+) + 3-methyl-2-oxobutanoate <-> L-valine zwitterion + H2O + NAD(+) | intracellular | 1.4.1.23, 1.4.1.9 | Sdel_0180 | -
MNXR60456_i: enzyme N6-(dihydrolipoyl)lysine:NAD+ oxidoreductase | H(+) + NADH(2-) + Enzyme N6-(lipoyl)lysine <-> dihydrolipoylprotein + NAD(+) | intracellular | 1.8.1.4 | Sdel_1081 or Sdel_1082 or Sdel_1083 or Sdel_1084 | -
MNXR57134_i: 3-methyl-2-oxobutanoate:ferredoxin oxidoreductase (decarboxylating;CoA-2-methylpropanoylating) | H(+) + CO(2) + reduced ferredoxin + isobutyryl-CoA <-> CoA + oxidized ferredoxin + 3-methyl-2-oxobutanoate | intracellular | 1.2.7.7 | MetaCyc_GHVA_1110_MONOMER | -